Pathway: Biosynthesis of secondary metabolites - Mameliella alba (part 3 of 3)
KEGG pathway malu01110
Organism: Mameliella alba (Prokaryotes > Bacteria > Alphaproteobacteria > Mameliella)
The steps and any description are KEGG's general ones. This genome's genes are matched to them by orthology.

Further reactions
N-Acetyl-L-glutamate 5-semialdehyde <=> N-Acetyl-L-glutamate 5-phosphate. N-Acetyl-L-glutamate 5-semialdehyde + Orthophosphate + NADP+ <=> N-Acetyl-L-glutamate 5-phosphate + NADPH + H+ (R03443, EC 1.2.1.38). Catalysed by N-acetyl-gamma-glutamyl-phosphate reductase: argC (KU6B_30080).
L-Ornithine <=> Putrescine. L-Ornithine <=> Putrescine + CO2 (R00670, EC 4.1.1.17). Catalysed by ornithine decarboxylase: KU6B_17770, KU6B_41720.
S-Adenosylmethioninamine + Putrescine <=> Spermidine. S-Adenosylmethioninamine + Putrescine <=> 5'-Methylthioadenosine + Spermidine (R01920, EC 2.5.1.16). Catalysed by spermidine synthase: speE (KU6B_28350).
sn-Glycerol 3-phosphate <=> Glycerone phosphate. sn-Glycerol 3-phosphate + NAD+ <=> Glycerone phosphate + NADH + H+ (R00842, EC 1.1.1.94). Catalysed by glycerol-3-phosphate dehydrogenase (NAD(P)+): gpsA (KU6B_53970).
sn-Glycerol 3-phosphate <=> Glycerone phosphate. sn-Glycerol 3-phosphate + NADP+ <=> Glycerone phosphate + NADPH + H+ (R00844, EC 1.1.1.94). Catalysed by glycerol-3-phosphate dehydrogenase (NAD(P)+): gpsA.
sn-Glycerol 3-phosphate <=> Glycerone phosphate. sn-Glycerol 3-phosphate + FAD <=> Glycerone phosphate + FADH2 (R00848, EC 1.1.5.3). Catalysed by glycerol-3-phosphate dehydrogenase: KU6B_05320, glpD (KU6B_37980).
sn-Glycerol 3-phosphate <=> 1-Acyl-sn-glycerol 3-phosphate. sn-Glycerol 3-phosphate + Acyl-CoA <=> 1-Acyl-sn-glycerol 3-phosphate + CoA (R00851, EC 2.3.1.15). Catalysed by glycerol-3-phosphate O-acyltransferase: KU6B_41660.
sn-Glycerol 3-phosphate <=> 1-Acyl-sn-glycerol 3-phosphate. Acyl phosphate + sn-Glycerol 3-phosphate <=> 1-Acyl-sn-glycerol 3-phosphate + Orthophosphate (R12241, EC 2.3.1.275). Catalysed by acyl phosphate:glycerol-3-phosphate acyltransferase: plsY (KU6B_46030).
D-Ribulose 5-phosphate <=> D-Xylulose 5-phosphate (R01529, EC 5.1.3.1). Catalysed by ribulose-phosphate 3-epimerase: cbbE (KU6B_41530).
2-Polyprenyl-6-methoxyphenol <=> 2-Polyprenyl-6-methoxy-1,4-benzoquinone. 2-Polyprenyl-6-methoxyphenol + Oxygen <=> 2-Polyprenyl-6-methoxy-1,4-benzoquinone + H2O (R08773, EC 1.14.13.-). Catalysed by 2-octaprenyl-6-methoxyphenol hydroxylase: KU6B_08520.
2-Polyprenyl-6-methoxy-1,4-benzoquinone <=> 2-Polyprenyl-3-methyl-6-methoxy-1,4-benzoquinone. 2-Polyprenyl-6-methoxy-1,4-benzoquinone + S-Adenosyl-L-methionine <=> 2-Polyprenyl-3-methyl-6-methoxy-1,4-benzoquinone + S-Adenosyl-L-homocysteine (R08774). Catalysed by demethylmenaquinone methyltransferase / 2-methoxy-6-polyprenyl-1,4-benzoquinol methylase: ubiE.
D-Fructose 6-phosphate <=> D-Fructose 1,6-bisphosphate. ATP + D-Fructose 6-phosphate <=> ADP + D-Fructose 1,6-bisphosphate (R00756, EC 2.7.1.11). Catalysed by 6-phosphofructokinase 2: pfkB (KU6B_00330).
D-Fructose 1,6-bisphosphate <=> Glycerone phosphate + D-Glyceraldehyde 3-phosphate (R01068, EC 4.1.2.13). Catalysed by fructose-bisphosphate aldolase, class I: KU6B_30690; fructose-bisphosphate aldolase, class II: KU6B_05390.
D-Glyceraldehyde 3-phosphate <=> Glycerone phosphate (R01015, EC 5.3.1.1). Catalysed by triosephosphate isomerase (TIM): cbbJ (KU6B_24410).
D-Glyceraldehyde 3-phosphate <=> 3-Phospho-D-glyceroyl phosphate. D-Glyceraldehyde 3-phosphate + Orthophosphate + NAD+ <=> 3-Phospho-D-glyceroyl phosphate + NADH + H+ (R01061, EC 1.2.1.12). Catalysed by glyceraldehyde 3-phosphate dehydrogenase (phosphorylating): gapB_1 (KU6B_28040), gapB_2 (KU6B_29730).
D-Glyceraldehyde 3-phosphate + D-Fructose 6-phosphate <=> D-Erythrose 4-phosphate + D-Xylulose 5-phosphate. D-Fructose 6-phosphate + D-Glyceraldehyde 3-phosphate <=> D-Erythrose 4-phosphate + D-Xylulose 5-phosphate (R01067, EC 2.2.1.1). Catalysed by transketolase: cbbT (KU6B_05370), KU6B_17330, KU6B_17340, tktA (KU6B_28800).
D-Glyceraldehyde 3-phosphate + Sedoheptulose 7-phosphate <=> D-Xylulose 5-phosphate + D-Ribose 5-phosphate. Sedoheptulose 7-phosphate + D-Glyceraldehyde 3-phosphate <=> D-Ribose 5-phosphate + D-Xylulose 5-phosphate (R01641, EC 2.2.1.1). Catalysed by transketolase: cbbT, KU6B_17330, KU6B_17340, tktA.
D-Ribose 5-phosphate <=> 5-Phospho-alpha-D-ribose 1-diphosphate. ATP + D-Ribose 5-phosphate <=> AMP + 5-Phospho-alpha-D-ribose 1-diphosphate (R01049, EC 2.7.6.1). Catalysed by ribose-phosphate pyrophosphokinase: prsA (KU6B_07320).
D-Ribose 5-phosphate <=> D-Ribulose 5-phosphate (R01056, EC 5.3.1.6). Catalysed by ribose 5-phosphate isomerase A: rpiA (KU6B_35910); ribose 5-phosphate isomerase B: KU6B_52570.
D-Glyceraldehyde 3-phosphate + Sedoheptulose 7-phosphate <=> D-Erythrose 4-phosphate + D-Fructose 6-phosphate. Sedoheptulose 7-phosphate + D-Glyceraldehyde 3-phosphate <=> D-Erythrose 4-phosphate + D-Fructose 6-phosphate (R08575, EC 2.2.1.2). Catalysed by transaldolase: tal_1 (KU6B_05400), tal_2 (KU6B_43600).
D-Fructose 6-phosphate <=> D-Fructose 1,6-bisphosphate. D-Fructose 1,6-bisphosphate + H2O <=> D-Fructose 6-phosphate + Orthophosphate (R00762, EC 3.1.3.11). Catalysed by fructose-1,6-bisphosphatase I: cbbF (KU6B_05380); fructose-1,6-bisphosphatase II / sedoheptulose-1,7-bisphosphatase: KU6B_15390.
L-2-Aminoadipate <=> 2-Oxoadipate. L-2-Aminoadipate + 2-Oxoglutarate <=> 2-Oxoadipate + L-Glutamate (R01939, EC 2.6.1.39). Catalysed by 2-aminoadipate transaminase: avtA.
2-Oxoadipate <=> Glutaryl-CoA. 2-Oxoadipate + CoA + NAD+ <=> Glutaryl-CoA + CO2 + NADH + H+ (R01933, EC 1.2.1.-). Catalysed by dihydrolipoyl dehydrogenase: lpdA, KU6B_20750, KU6B_42000; 2-oxoglutarate dehydrogenase E2 component (dihydrolipoamide succinyltransferase): sucB.
Glutaryl-CoA <=> Crotonoyl-CoA. Glutaryl-CoA + Electron-transferring flavoprotein <=> Crotonoyl-CoA + Reduced electron-transferring flavoprotein + CO2 (R02488, EC 1.3.8.6). Catalysed by glutaryl-CoA dehydrogenase: KU6B_27340.
N6-(L-1,3-Dicarboxypropyl)-L-lysine <=> L-Lysine. N6-(L-1,3-Dicarboxypropyl)-L-lysine + NAD+ + H2O <=> L-Lysine + 2-Oxoglutarate + NADH + H+ (R00715, EC 1.5.1.7). Catalysed by saccharopine dehydrogenase (NAD+, L-lysine forming): KU6B_07830, KU6B_07840.
Indole <=> L-Tryptophan. L-Serine + Indole <=> L-Tryptophan + H2O (R00674, EC 4.2.1.20). Catalysed by tryptophan synthase alpha chain: trpA; tryptophan synthase beta chain: trpB.
S-Adenosyl-L-methionine <=> S-Adenosylmethioninamine. S-Adenosyl-L-methionine + H+ <=> S-Adenosylmethioninamine + CO2 (R00178, EC 4.1.1.50). Catalysed by S-adenosylmethionine decarboxylase: KU6B_28340.
L-Arginine <=> Agmatine. L-Arginine <=> Agmatine + CO2 (R00566, EC 4.1.1.19). Catalysed by arginine decarboxylase: KU6B_24270.
Agmatine <=> Putrescine. Agmatine + H2O <=> Putrescine + Urea (R01157, EC 3.5.3.11). Catalysed by agmatinase: KU6B_22600, KU6B_24680, KU6B_29250.
Propanoyl-CoA <=> (S)-Methylmalonyl-CoA. ATP + Propanoyl-CoA + HCO3- <=> ADP + Orthophosphate + (S)-Methylmalonyl-CoA (R01859, EC 6.4.1.3). Catalysed by propionyl-CoA carboxylase alpha subunit: pccA (KU6B_18290); propionyl-CoA carboxylase beta subunit: pccB (KU6B_18210).
Prephenate <=> 3-(4-Hydroxyphenyl)pyruvate. Prephenate + NAD+ <=> 3-(4-Hydroxyphenyl)pyruvate + CO2 + NADH + H+ (R01728, EC 1.3.1.12). Catalysed by cyclohexadieny/prephenate dehydrogenase: KU6B_00660.
Isocitrate <=> Oxalosuccinate. Isocitrate + NADP+ <=> Oxalosuccinate + NADPH + H+ (R01899, EC 1.1.1.42). Catalysed by isocitrate dehydrogenase: icd_1 (KU6B_00110), icd_2 (KU6B_27750).
Oxalosuccinate <=> 2-Oxoglutarate. Oxalosuccinate <=> 2-Oxoglutarate + CO2 (R00268, EC 1.1.1.42). Catalysed by isocitrate dehydrogenase: icd_1, icd_2.
(S)-Malate <=> Fumarate. (S)-Malate <=> Fumarate + H2O (R01082, EC 4.2.1.2). Catalysed by fumarate hydratase subunit alpha: fumA (KU6B_56090); fumarate hydratase subunit beta: fumB (KU6B_56080); fumarate hydratase, class II: KU6B_26610.
D-Glucose 1-phosphate <=> alpha-D-Glucose 6-phosphate (R00959, EC 5.4.2.2). Catalysed by phosphoglucomutase: pgm (KU6B_51990).
alpha-D-Glucose 6-phosphate <=> beta-D-Glucose 6-phosphate (R02739, EC 5.3.1.9). Catalysed by glucose-6-phosphate isomerase: pgi (KU6B_31500).
beta-D-Glucose 6-phosphate <=> D-Glucono-1,5-lactone 6-phosphate. beta-D-Glucose 6-phosphate + NADP+ <=> D-Glucono-1,5-lactone 6-phosphate + NADPH + H+ (R02736, EC 1.1.1.363, 1.1.1.49). Catalysed by glucose-6-phosphate 1-dehydrogenase: zwf (KU6B_31520).
D-Glucono-1,5-lactone 6-phosphate <=> 6-Phospho-D-gluconate. D-Glucono-1,5-lactone 6-phosphate + H2O <=> 6-Phospho-D-gluconate (R02035, EC 3.1.1.31). Catalysed by 6-phosphogluconolactonase: pgl (KU6B_31510).
beta-D-Glucose 6-phosphate <=> D-Glucono-1,5-lactone 6-phosphate. beta-D-Glucose 6-phosphate + NAD+ <=> D-Glucono-1,5-lactone 6-phosphate + NADH + H+ (R10907, EC 1.1.1.363). Catalysed by glucose-6-phosphate 1-dehydrogenase: zwf.
alpha-D-Glucose 6-phosphate <=> beta-D-Fructose 6-phosphate (R02740, EC 5.3.1.9). Catalysed by glucose-6-phosphate isomerase: pgi.
alpha-D-Glucose 6-phosphate <=> D-Fructose 6-phosphate (R13199, EC 5.3.1.9). Catalysed by glucose-6-phosphate isomerase: pgi.
D-Glucose 1-phosphate <=> D-Glucose 6-phosphate (R08639, EC 5.4.2.2). Catalysed by phosphoglucomutase: pgm.
D-Glucose 6-phosphate <=> D-Glucose. ATP + D-Glucose <=> ADP + D-Glucose 6-phosphate (R00299, EC 2.7.1.2). Catalysed by glucokinase: glk (KU6B_30030).
D-Glucono-1,5-lactone <=> D-Gluconic acid. D-Glucono-1,5-lactone + H2O <=> D-Gluconic acid (R01519, EC 3.1.1.17). Catalysed by gluconolactonase: KU6B_34730, KU6B_41060.
D-Glucose 6-phosphate <=> D-Fructose 6-phosphate (R00771, EC 5.3.1.9). Catalysed by glucose-6-phosphate isomerase: pgi.
1D-myo-Inositol 3-phosphate <=> myo-Inositol. 1D-myo-Inositol 3-phosphate + H2O <=> myo-Inositol + Orthophosphate (R01187, EC 3.1.3.25). Catalysed by myo-inositol-1(or 4)-monophosphatase: KU6B_43120, suhB (KU6B_48310).
myo-Inositol <=> 2,4,6/3,5-Pentahydroxycyclohexanone. myo-Inositol + NAD+ <=> 2,4,6/3,5-Pentahydroxycyclohexanone + NADH + H+ (R01183, EC 1.1.1.18). Catalysed by myo-inositol 2-dehydrogenase / D-chiro-inositol 1-dehydrogenase: KU6B_14690, KU6B_33550.
Starch <=> D-Glucose 1-phosphate. Starch + Orthophosphate <=> Amylose + D-Glucose 1-phosphate (R02111, EC 2.4.1.1). Catalysed by glycogen phosphorylase: glgP (KU6B_51930); 4-alpha-glucanotransferase: KU6B_51980.
1-Hydroxy-1,2-dihydrolycopene <=> 3,4-Dihydroanhydrorhodovibrin. 1-Hydroxy-1,2-dihydrolycopene + S-Adenosyl-L-methionine <=> 3,4-Dihydroanhydrorhodovibrin + S-Adenosyl-L-homocysteine (R07527, EC 2.1.1.210). Catalysed by demethylspheroidene O-methyltransferase: crtF.
3,4-Dihydroanhydrorhodovibrin <=> 3',4'-Dihydrorhodovibrin. 3,4-Dihydroanhydrorhodovibrin + H2O <=> 3',4'-Dihydrorhodovibrin (R07528, EC 4.2.1.131). Catalysed by carotenoid 1,2-hydratase: crtC.
3',4'-Dihydrorhodovibrin <=> 3,4,3',4'-Tetrahydrospirilloxanthin. 3',4'-Dihydrorhodovibrin + S-Adenosyl-L-methionine <=> 3,4,3',4'-Tetrahydrospirilloxanthin + S-Adenosyl-L-homocysteine (R07529, EC 2.1.1.210). Catalysed by demethylspheroidene O-methyltransferase: crtF.
Spirilloxanthin <=> 2-Ketospirilloxanthin. Spirilloxanthin + 2 Oxygen + 4 Reduced ferredoxin + 4 H+ <=> 2-Ketospirilloxanthin + 3 H2O + 4 Oxidized ferredoxin (R07525, EC 1.14.15.9). Catalysed by spheroidene monooxygenase: KU6B_16330.
2-Ketospirilloxanthin <=> 2,2'-Diketospirilloxanthin. 2-Ketospirilloxanthin + 2 Oxygen + 4 Reduced ferredoxin + 4 H+ <=> 2,2'-Diketospirilloxanthin + 3 H2O + 4 Oxidized ferredoxin (R07526, EC 1.14.15.9). Catalysed by spheroidene monooxygenase: KU6B_16330.
L-Homoserine <=> O-Succinyl-L-homoserine. Succinyl-CoA + L-Homoserine <=> CoA + O-Succinyl-L-homoserine (R01777, EC 2.3.1.46). Catalysed by homoserine O-succinyltransferase/O-acetyltransferase: metA (KU6B_28240).
Succinate <=> Succinyl-CoA. ATP + Succinate + CoA <=> ADP + Orthophosphate + Succinyl-CoA (R00405, EC 6.2.1.5). Catalysed by succinyl-CoA synthetase alpha subunit: sucD (KU6B_41920); succinyl-CoA synthetase beta subunit: sucC_3 (KU6B_41880).
Succinate <=> Fumarate. Quinone + Succinate <=> Hydroquinone + Fumarate (R02164, EC 1.3.5.1). Catalysed by succinate dehydrogenase flavoprotein subunit: sdhA (KU6B_41770); succinate dehydrogenase iron-sulfur subunit: sdhB (KU6B_41740); succinate dehydrogenase cytochrome b subunit: KU6B_41790; succinate dehydrogenase membrane anchor subunit: KU6B_41780.
L-Threonine <=> Glycine. L-Threonine <=> Glycine + Acetaldehyde (R00751, EC 4.1.2.48). Catalysed by threonine aldolase: KU6B_08610.
L-Threonine <=> 2-Oxobutanoate. L-Threonine <=> 2-Oxobutanoate + Ammonia (R00996, EC 4.3.1.19). Catalysed by threonine dehydratase: eutB, KU6B_42590, ilvA_1, ilvA_2.
Chlorobactene <=> Hydroxychlorobactene. Chlorobactene + H2O <=> Hydroxychlorobactene (R07543, EC 4.2.1.131). Catalysed by carotenoid 1,2-hydratase: crtC.
Penicillin <=> 6-Aminopenicillanate. Penicillin + H2O <=> Carboxylate + 6-Aminopenicillanate (R02170, EC 3.5.1.11). Catalysed by penicillin G amidase: KU6B_30780.
Fe-coproporphyrin III <=> Coproporphyrin III. Fe-coproporphyrin III + 2 H+ <=> Coproporphyrin III + Fe2+ (R11329, EC 4.99.1.9). Catalysed by protoporphyrin/coproporphyrin ferrochelatase: HemH.
Aminofructose 6-phosphate <=> Iminoerythrose 4-phosphate. Aminofructose 6-phosphate + D-Ribose 5-phosphate <=> Iminoerythrose 4-phosphate + Sedoheptulose 7-phosphate (R06590, EC 2.2.1.1). Catalysed by transketolase: cbbT, KU6B_17330, KU6B_17340, tktA.
AMP <=> ADP. ATP + AMP <=> 2 ADP (R00127, EC 2.7.4.3). Catalysed by adenylate kinase: adk_1 (KU6B_03940), adk_2 (KU6B_33390).
IMP <=> 1-(5'-Phosphoribosyl)-5-formamido-4-imidazolecarboxamide. IMP + H2O <=> 1-(5'-Phosphoribosyl)-5-formamido-4-imidazolecarboxamide (R01127, EC 3.5.4.10). Catalysed by phosphoribosylaminoimidazolecarboxamide formyltransferase / IMP cyclohydrolase: purH (KU6B_43040).
IMP <=> Xanthosine 5'-phosphate. IMP + NAD+ + H2O <=> Xanthosine 5'-phosphate + NADH + H+ (R01130, EC 1.1.1.205). Catalysed by IMP dehydrogenase: guaB (KU6B_24710).
Xanthosine 5'-phosphate <=> Xanthine. Xanthosine 5'-phosphate + Diphosphate <=> Xanthine + 5-Phospho-alpha-D-ribose 1-diphosphate (R02142, EC 2.4.2.22, 2.4.2.8). Catalysed by hypoxanthine phosphoribosyltransferase: HPRT (KU6B_31000); xanthine phosphoribosyltransferase: gpt (KU6B_27870).
Xanthosine 5'-phosphate <=> Xanthosine. Xanthosine 5'-phosphate + H2O <=> Xanthosine + Orthophosphate (R02719, EC 3.1.3.5). Catalysed by 5'-nucleotidase: KU6B_44320; 5'/3'-nucleotidase: surE (KU6B_30580); 5'-nucleotidase / UDP-sugar diphosphatase: KU6B_45270.
Xanthosine <=> Xanthine. Xanthosine + Orthophosphate <=> Xanthine + alpha-D-Ribose 1-phosphate (R02297, EC 2.4.2.1). Catalysed by purine-nucleoside phosphorylase: deoD (KU6B_41690).
Sulfate <=> Adenylyl sulfate. ATP + Sulfate <=> Diphosphate + Adenylyl sulfate (R00529, EC 2.7.7.4). Catalysed by sulfate adenylyltransferase: sopT (KU6B_50780).
N-Acetylornithine <=> L-Ornithine. N-Acetylornithine + H2O <=> Acetate + L-Ornithine (R00669, EC 3.5.1.16). Catalysed by acetylornithine deacetylase: KU6B_04820, argE (KU6B_20330), KU6B_39240.
(S)-Lactate <=> Pyruvate. (S)-Lactate + NAD+ <=> Pyruvate + NADH + H+ (R00703, EC 1.1.1.27). Catalysed by L-lactate dehydrogenase: ldh (KU6B_49650).
Ethanol <=> Acetaldehyde. Ethanol + NAD+ <=> Acetaldehyde + NADH + H+ (R00754, EC 1.1.1.1). Catalysed by S-(hydroxymethyl)glutathione dehydrogenase / alcohol dehydrogenase: adhI_1 (KU6B_01990), KU6B_14420, KU6B_44890, adhI_2 (KU6B_56440).
5-Phosphoribosylamine <=> 5-Phospho-alpha-D-ribose 1-diphosphate. 5-Phosphoribosylamine + Diphosphate + L-Glutamate <=> L-Glutamine + 5-Phospho-alpha-D-ribose 1-diphosphate + H2O (R01072, EC 2.4.2.14). Catalysed by amidophosphoribosyltransferase: purF (KU6B_30530).
L-Leucine <=> 4-Methyl-2-oxopentanoate. L-Leucine + 2-Oxoglutarate <=> 4-Methyl-2-oxopentanoate + L-Glutamate (R01090, EC 2.6.1.42). Catalysed by branched-chain amino acid aminotransferase: ilvE2_1, KU6B_21750, ilvE1, ilvE, ilvE2_2.
Butanoyl-CoA <=> Crotonoyl-CoA. Butanoyl-CoA + FAD <=> FADH2 + Crotonoyl-CoA (R01175, EC 1.3.8.7). Catalysed by acyl-CoA dehydrogenase: KU6B_17350, KU6B_41570, caiA (KU6B_45160).
alpha-D-Glucose <=> beta-D-Glucose (R01602, EC 5.1.3.3). Catalysed by aldose 1-epimerase: galM (KU6B_00580).
beta-D-Glucose <=> beta-D-Glucose 6-phosphate. ATP + beta-D-Glucose <=> ADP + beta-D-Glucose 6-phosphate (R01600, EC 2.7.1.2). Catalysed by glucokinase: glk.
Apo-[acyl-carrier protein] <=> Acyl-carrier protein. CoA + Apo-[acyl-carrier protein] <=> Adenosine 3',5'-bisphosphate + Acyl-carrier protein (R01625, EC 2.7.8.7). Catalysed by holo-[acyl-carrier protein] synthase: acpS (KU6B_08190).
alpha-D-Glucose <=> alpha-D-Glucose 6-phosphate. ATP + alpha-D-Glucose <=> ADP + alpha-D-Glucose 6-phosphate (R01786, EC 2.7.1.2). Catalysed by glucokinase: glk.
(S)-3-Hydroxybutanoyl-CoA <=> Acetoacetyl-CoA. (S)-3-Hydroxybutanoyl-CoA + NAD+ <=> Acetoacetyl-CoA + NADH + H+ (R01975, EC 1.1.1.35). Catalysed by 3-hydroxyacyl-CoA dehydrogenase / enoyl-CoA hydratase / 3-hydroxybutyryl-CoA epimerase: KU6B_12670.
N-Acetylornithine <=> N-Acetyl-L-glutamate 5-semialdehyde. N-Acetylornithine + 2-Oxoglutarate <=> N-Acetyl-L-glutamate 5-semialdehyde + L-Glutamate (R02283, EC 2.6.1.11). Catalysed by acetylornithine/N-succinyldiaminopimelate aminotransferase: argD (KU6B_40570).
Prunasin <=> Mandelonitrile. Prunasin + H2O <=> Mandelonitrile + D-Glucose (R02558, EC 3.2.1.21). Catalysed by beta-glucosidase: KU6B_30020.
(R,R)-Butane-2,3-diol <=> (R)-Acetoin. (R,R)-Butane-2,3-diol + NAD+ <=> (R)-Acetoin + NADH + H+ (R02946, EC 1.1.1.4). Catalysed by meso-butanediol dehydrogenase / (S,S)-butanediol dehydrogenase / diacetyl reductase: KU6B_25350.
Prunasin <=> Amygdalin. Prunasin + D-Glucose <=> Amygdalin + H2O (R02985, EC 3.2.1.21). Catalysed by beta-glucosidase: KU6B_30020.
(S)-3-Hydroxybutanoyl-CoA <=> Crotonoyl-CoA. (S)-3-Hydroxybutanoyl-CoA <=> Crotonoyl-CoA + H2O (R03026, EC 4.2.1.150, 4.2.1.17). Catalysed by short-chain-enoyl-CoA hydratase: KU6B_55300; 3-hydroxyacyl-CoA dehydrogenase / enoyl-CoA hydratase / 3-hydroxybutyryl-CoA epimerase: KU6B_12670.
(S)-2-Methylbutanoyl-CoA <=> 2-Methylbut-2-enoyl-CoA. (S)-2-Methylbutanoyl-CoA + Acceptor <=> 2-Methylbut-2-enoyl-CoA + Reduced acceptor (R03172, EC 1.3.8.7). Catalysed by acyl-CoA dehydrogenase: KU6B_17350, KU6B_41570, caiA.
(S,S)-Butane-2,3-diol <=> (S)-Acetoin. (S,S)-Butane-2,3-diol + NAD+ <=> (S)-Acetoin + NADH + H+ (R03707, EC 1.1.1.76). Catalysed by meso-butanediol dehydrogenase / (S,S)-butanediol dehydrogenase / diacetyl reductase: KU6B_25350; meso-butanediol dehydrogenase / (S,S)-butanediol dehydrogenase / diacetyl reductase: KU6B_08510.
5-Phosphoribosylamine <=> 5'-Phosphoribosylglycinamide. ATP + 5-Phosphoribosylamine + Glycine <=> ADP + Orthophosphate + 5'-Phosphoribosylglycinamide (R04144, EC 6.3.4.13). Catalysed by phosphoribosylamine---glycine ligase: PurD (KU6B_37400).
5'-Phosphoribosylglycinamide <=> 5'-Phosphoribosyl-N-formylglycinamide. 10-Formyltetrahydrofolate + 5'-Phosphoribosylglycinamide <=> Tetrahydrofolate + 5'-Phosphoribosyl-N-formylglycinamide (R04325, EC 2.1.2.2). Catalysed by phosphoribosylglycinamide formyltransferase 1: purN (KU6B_27960).
5'-Phosphoribosyl-N-formylglycinamide <=> 2-(Formamido)-N1-(5'-phosphoribosyl)acetamidine. ATP + 5'-Phosphoribosyl-N-formylglycinamide + L-Glutamine + H2O <=> ADP + Orthophosphate + 2-(Formamido)-N1-(5'-phosphoribosyl)acetamidine + L-Glutamate (R04463, EC 6.3.5.3). Catalysed by phosphoribosylformylglycinamidine synthase subunit PurS: purS (KU6B_28110); phosphoribosylformylglycinamidine synthase subunit PurQ / glutaminase: purQ; phosphoribosylformylglycinamidine synthase subunit PurL: purL (KU6B_30140).
2-(Formamido)-N1-(5'-phosphoribosyl)acetamidine <=> Aminoimidazole ribotide. ATP + 2-(Formamido)-N1-(5'-phosphoribosyl)acetamidine <=> ADP + Orthophosphate + Aminoimidazole ribotide (R04208, EC 6.3.3.1). Catalysed by phosphoribosylformylglycinamidine cyclo-ligase: purM (KU6B_27970).
Aminoimidazole ribotide <=> 5-Carboxyamino-1-(5-phospho-D-ribosyl)imidazole. ATP + Aminoimidazole ribotide + HCO3- <=> ADP + Orthophosphate + 5-Carboxyamino-1-(5-phospho-D-ribosyl)imidazole (R07404, EC 6.3.4.18). Catalysed by 5-(carboxyamino)imidazole ribonucleotide synthase: purK (KU6B_50880).
5-Carboxyamino-1-(5-phospho-D-ribosyl)imidazole <=> 1-(5-Phospho-D-ribosyl)-5-amino-4-imidazolecarboxylate (R07405, EC 5.4.99.18). Catalysed by 5-(carboxyamino)imidazole ribonucleotide mutase: purE (KU6B_50870).
1-(5-Phospho-D-ribosyl)-5-amino-4-imidazolecarboxylate <=> 1-(5'-Phosphoribosyl)-5-amino-4-(N-succinocarboxamide)-imidazole. ATP + 1-(5-Phospho-D-ribosyl)-5-amino-4-imidazolecarboxylate + L-Aspartate <=> ADP + Orthophosphate + 1-(5'-Phosphoribosyl)-5-amino-4-(N-succinocarboxamide)-imidazole (R04591, EC 6.3.2.6). Catalysed by phosphoribosylaminoimidazole-succinocarboxamide synthase: purC (KU6B_28170).
1-(5'-Phosphoribosyl)-5-amino-4-(N-succinocarboxamide)-imidazole <=> 1-(5'-Phosphoribosyl)-5-amino-4-imidazolecarboxamide. 1-(5'-Phosphoribosyl)-5-amino-4-(N-succinocarboxamide)-imidazole <=> Fumarate + 1-(5'-Phosphoribosyl)-5-amino-4-imidazolecarboxamide (R04559, EC 4.3.2.2). Catalysed by adenylosuccinate lyase: purB (KU6B_20230).
1-(5'-Phosphoribosyl)-5-amino-4-imidazolecarboxamide <=> 1-(5'-Phosphoribosyl)-5-formamido-4-imidazolecarboxamide. 10-Formyltetrahydrofolate + 1-(5'-Phosphoribosyl)-5-amino-4-imidazolecarboxamide <=> Tetrahydrofolate + 1-(5'-Phosphoribosyl)-5-formamido-4-imidazolecarboxamide (R04560, EC 2.1.2.3). Catalysed by phosphoribosylaminoimidazolecarboxamide formyltransferase / IMP cyclohydrolase: purH.
(2S,3S)-3-Hydroxy-2-methylbutanoyl-CoA <=> 2-Methylacetoacetyl-CoA. (2S,3S)-3-Hydroxy-2-methylbutanoyl-CoA + NAD+ <=> 2-Methylacetoacetyl-CoA + NADH + H+ (R04203, EC 1.1.1.35). Catalysed by 3-hydroxyacyl-CoA dehydrogenase / enoyl-CoA hydratase / 3-hydroxybutyryl-CoA epimerase: KU6B_12670.
(2S,3S)-3-Hydroxy-2-methylbutanoyl-CoA <=> 2-Methylbut-2-enoyl-CoA. (2S,3S)-3-Hydroxy-2-methylbutanoyl-CoA <=> 2-Methylbut-2-enoyl-CoA + H2O (R04204, EC 4.2.1.17). Catalysed by 3-hydroxyacyl-CoA dehydrogenase / enoyl-CoA hydratase / 3-hydroxybutyryl-CoA epimerase: KU6B_12670.
2-Octaprenyl-6-methoxy-1,4-benzoquinone <=> 2-Octaprenyl-3-methyl-6-methoxy-1,4-benzoquinone. 2-Octaprenyl-6-methoxy-1,4-benzoquinone + S-Adenosyl-L-methionine <=> 2-Octaprenyl-3-methyl-6-methoxy-1,4-benzoquinone + S-Adenosyl-L-homocysteine (R04990). Catalysed by demethylmenaquinone methyltransferase / 2-methoxy-6-polyprenyl-1,4-benzoquinol methylase: ubiE.
Ethanol <=> Acetaldehyde. Ethanol + 2 Ferricytochrome c <=> 2 Ferrocytochrome c + Acetaldehyde + 2 H+ (R05198, EC 1.1.2.8). Catalysed by alcohol dehydrogenase (cytochrome c): KU6B_53540.
2-Octaprenyl-3-methyl-5-hydroxy-6-methoxy-1,4-benzoquinone <=> Ubiquinone-8. 2-Octaprenyl-3-methyl-5-hydroxy-6-methoxy-1,4-benzoquinone + S-Adenosyl-L-methionine <=> Ubiquinone-8 + S-Adenosyl-L-homocysteine (R05614, EC 2.1.1.64). Catalysed by 2-polyprenyl-6-hydroxyphenyl methylase / 3-demethylubiquinone-9 3-methyltransferase: ubiG.
Chlorophyllide <=> Protochlorophyllide. Chlorophyllide + Oxidized ferredoxin + 2 ADP + 2 Orthophosphate <=> Protochlorophyllide + Reduced ferredoxin + 2 ATP + 2 H2O (R06282, EC 1.3.7.7). Catalysed by light-independent protochlorophyllide reductase subunit L: bchL (KU6B_16630); light-independent protochlorophyllide reductase subunit N: bchN (KU6B_16670); light-independent protochlorophyllide reductase subunit B: bchB (KU6B_16660).
Chlorophyllide <=> Chlorophyll a. Chlorophyllide + Phytyl diphosphate <=> Chlorophyll a + Diphosphate (R06284, EC 2.5.1.62). Catalysed by chlorophyll/bacteriochlorophyll a synthase: KU6B_16720.
Chlorophyllide b <=> Chlorophyll b. Chlorophyllide b + Phytyl diphosphate <=> Chlorophyll b + Diphosphate (R09067, EC 2.5.1.62). Catalysed by chlorophyll/bacteriochlorophyll a synthase: KU6B_16720.
Chlorophyllide <=> 3-Vinylbacteriochlorophyllide a. Chlorophyllide + 2 Reduced ferredoxin + ATP + H2O + 2 H+ <=> 3-Vinylbacteriochlorophyllide a + 2 Oxidized ferredoxin + ADP + Orthophosphate (R09053, EC 1.3.7.15). Catalysed by 3,8-divinyl chlorophyllide a/chlorophyllide a reductase subunit X: bchX (KU6B_16430); 3,8-divinyl chlorophyllide a/chlorophyllide a reductase subunit Y: bchY (KU6B_16440); 3,8-divinyl chlorophyllide a/chlorophyllide a reductase subunit Z: bchZ (KU6B_16450).
3-Vinylbacteriochlorophyllide a <=> 3-Hydroxyethylbacteriochlorophyllide a. 3-Vinylbacteriochlorophyllide a + H2O <=> 3-Hydroxyethylbacteriochlorophyllide a (R09054, EC 4.2.1.165). Catalysed by 3-vinyl bacteriochlorophyllide hydratase: bchF (KU6B_16680).
3-Hydroxyethylbacteriochlorophyllide a <=> Bacteriochlorophyllide a. 3-Hydroxyethylbacteriochlorophyllide a + NAD+ <=> Bacteriochlorophyllide a + NADH + H+ (R09055, EC 1.1.1.396). Catalysed by bacteriochlorophyllide a dehydrogenase: bchC (KU6B_16420).
Bacteriochlorophyllide a <=> Geranylgeranyl bacteriochlorophyllide a. Geranylgeranyl diphosphate + Bacteriochlorophyllide a <=> Geranylgeranyl bacteriochlorophyllide a + Diphosphate (R11514, EC 2.5.1.133). Catalysed by chlorophyll/bacteriochlorophyll a synthase: KU6B_16720.
Chlorophyllide <=> 3-Hydroxyethylchlorophyllide a. Chlorophyllide + H2O <=> 3-Hydroxyethylchlorophyllide a (R09059, EC 4.2.1.165). Catalysed by 3-vinyl bacteriochlorophyllide hydratase: bchF.
3-Hydroxyethylchlorophyllide a <=> 3-Hydroxyethylbacteriochlorophyllide a. 3-Hydroxyethylchlorophyllide a + 2 Reduced ferredoxin + ATP + H2O + 2 H+ <=> 3-Hydroxyethylbacteriochlorophyllide a + 2 Oxidized ferredoxin + ADP + Orthophosphate (R09060, EC 1.3.7.15). Catalysed by 3,8-divinyl chlorophyllide a/chlorophyllide a reductase subunit X: bchX; 3,8-divinyl chlorophyllide a/chlorophyllide a reductase subunit Y: bchY; 3,8-divinyl chlorophyllide a/chlorophyllide a reductase subunit Z: bchZ.
meso-2,3-Butanediol <=> (R)-Acetoin. meso-2,3-Butanediol + NAD+ <=> (R)-Acetoin + NADH + H+ (R10505, EC 1.1.1.-). Catalysed by meso-butanediol dehydrogenase / (S,S)-butanediol dehydrogenase / diacetyl reductase: KU6B_25350; meso-butanediol dehydrogenase / (S,S)-butanediol dehydrogenase / diacetyl reductase: KU6B_08510.
Bacteriochlorophyll a <=> Geranylgeranyl bacteriochlorophyllide a. Bacteriochlorophyll a + 3 NADP+ <=> Geranylgeranyl bacteriochlorophyllide a + 3 NADPH + 3 H+ (R11226, EC 1.3.1.111). Catalysed by geranylgeranyl diphosphate/geranylgeranyl-bacteriochlorophyllide a reductase: KU6B_16760.
UDP-glucose <=> D-Glucose 1-phosphate. UTP + D-Glucose 1-phosphate <=> Diphosphate + UDP-glucose (R00289, EC 2.7.7.9). Catalysed by UTP--glucose-1-phosphate uridylyltransferase: galU (KU6B_52230).
UDP-glucose <=> Amylose. UDP-glucose + Amylose <=> UDP + Amylose (R00292, EC 2.4.1.11). Catalysed by glycogen synthase: KU6B_52970.
D-Fructose <=> D-Fructose 6-phosphate. ATP + D-Fructose <=> ADP + D-Fructose 6-phosphate (R00760, EC 2.7.1.4). Catalysed by fructokinase: KU6B_50300.
Sucrose <=> D-Fructose. Sucrose + H2O <=> D-Fructose + D-Glucose (R00801, EC 3.2.1.20). Catalysed by alpha-glucosidase: aglA (KU6B_29960).
Links UDP-glucose and UDP-6-sulfoquinovose. UDP-glucose + Sulfite <=> UDP-6-sulfoquinovose + H2O (R05775, EC 3.13.1.1). Catalysed by UDP-sulfoquinovose synthase: sqdB (KU6B_23990).
(S)-3-Methyl-2-oxopentanoic acid + Enzyme N6-(lipoyl)lysine <=> [Dihydrolipoyllysine-residue (2-methylpropanoyl)transferase] S-(2-methylbutanoyl)dihydrolipoyllysine + CO2 (R04225, EC 1.2.4.4). Catalysed by 2-oxoisovalerate dehydrogenase E1 component: bkdA (KU6B_35060).
Prephytoene diphosphate <=> all-trans-Phytoene + Diphosphate (R07270, EC 2.5.1.32). Catalysed by 15-cis-phytoene synthase: crtB, KU6B_20480.
Enzyme N6-(dihydrolipoyl)lysine + NAD+ <=> Enzyme N6-(lipoyl)lysine + NADH + H+ (R07618, EC 1.8.1.4). Catalysed by dihydrolipoyl dehydrogenase: lpdA, KU6B_20750, KU6B_42000.

Other genes on the map
KU6B_22460: homospermidine synthase [K00808; EC 2.5.1.44]
ppdK (KU6B_18560): pyruvate, phosphate dikinase [K01006; EC 2.7.9.1]
plsX (KU6B_28530): phosphate acyltransferase [K03621; EC 2.3.1.274]
KU6B_08760: carbon-nitrogen hydrolase [K12251; EC 3.5.1.53]

Modules complete in this genome
Valine/isoleucine biosynthesis, pyruvate => valine / 2-oxobutanoate => isoleucine (M00019)
Cysteine biosynthesis, serine => cysteine (M00021)
Shikimate pathway, phosphoenolpyruvate + erythrose-4P => chorismate (M00022)
Tryptophan biosynthesis, chorismate => tryptophan (M00023)
C10-C20 isoprenoid biosynthesis, bacteria (M00364)
C5 isoprenoid biosynthesis, non-mevalonate pathway (M00096)
Lycopene biosynthesis, geranylgeranyl-PP => lycopene (M00097)
Leucine biosynthesis, 2-oxoisovalerate => 2-oxoisocaproate (M00432)
dTDP-L-Rha biosynthesis, Glc-1P => dTDP-L-Rha (M00793)
Spirilloxanthin biosynthesis, bacteria, lycopene => spirilloxanthin (M01039)
